trehalose degradation II (cytosolic) in an organism or community that the file does not name
Subsystem of B_producta (DriesClose/Validation-PaRMMoSaHN), a genome-scale metabolic model of an organism or community that the file does not name. It holds 3 reactions and 2 genes.

reaction | equation | compartment | EC | gene rule | PMID
ATP:D-glucose 6-phosphotransferase | D-Glucose + ATP -> H+ + ADP + D-glucose-6-phosphate | cytosol | 2.7.1.1, 2.7.1.2 | OCPOBL_00040 or OCPOBL_02520 | -
ATP:beta-D-glucose 6-phosphotransferase | beta-D-Glucose + ATP -> H+ + ADP + beta-D-Glucose 6-phosphate | cytosol | 2.7.1.1, 2.7.1.2 | OCPOBL_00040 or OCPOBL_02520 | -
ATP:alpha-D-glucose 6-phosphotransferase | ATP + ALPHA-D-GLUCOSE -> H+ + ADP + 6-O-phosphonato-alpha-D-glucopyranose | cytosol | 2.7.1.1, 2.7.1.2 | OCPOBL_00040 or OCPOBL_02520 | -

Genes: OCPOBL_00040, OCPOBL_02520